28135.5 (emmamglass/PATHGENN): Toluene degradation
Organism: Segatella oris
4 reactions and 3 genes.
The model file names no subsystems; reactions are grouped by the subsystem or pathway that their identifiers have in BiGG, VMH, KEGG or MetaCyc, so a group may be only a fragment of its pathway.
Gene identifiers with a prefix, such as thc:TCCBUS3UF1_17280, appear to be sequence matches in KEGG and can belong to other species.

reaction | equation | compartment | EC | gene rule | PMID
rxn16084_c: Dienelactone Hydrolase | 2-Chloro-5-methyl-cis-dienelactone + H2O ⇌ 2-Chloro-5-methylmaleylacetate + H+ | cytosol | 3.1.1.45 | thc:TCCBUS3UF1_17280 or bra:BRADO0895 | -
rxn16082_c: Dienelactone Hydrolase | 3-Chloro-2-methylmaleylacetate + H+ → 3-Chloro-2-methyldienelactone + H2O | cytosol | 3.1.1.45 | thc:TCCBUS3UF1_17280 or bra:BRADO0895 | -
rxn02540_c: Toluene,NADPH:oxogen oxidoreductase (2-hydroxylating) | Toluol + NADPH + O2 + H+ → o-Cresol + H2O + NADP | cytosol | 1.14.13.7 | psyg:AK825_07395 | -
rxn02577_c: o-Cresol,NADPH:oxogen oxidoreductase (2-hydroxylating) | NADPH + O2 + H+ + o-Cresol → 3-Methylcatechol + H2O + NADP | cytosol | 1.14.13.7 | psyg:AK825_07395 | -

Genes: thc:TCCBUS3UF1_17280, bra:BRADO0895, psyg:AK825_07395